Styrene degradation in Thermotoga thermarum DSM 5069
Subsystem of Path2Models BMID000000140813, a genome-scale metabolic model of Thermotoga thermarum DSM 5069. It holds 2 reactions and 2 genes.
The model assigns no subsystems; reactions are grouped by the KEGG pathway of their KEGG reaction, so a group may be only a fragment of its pathway. Arrows are two-way because the pipeline did not curate directions.

1. 2-phenylacetamide amidohydrolase (MNXR706_i), EC 3.5.1.4
   H(+) + H2O + 2-phenylacetamide <-> H(+) + NH4(+) + phenylacetate  (intracellular)
   Genes: Theth_0129

2. R05551 (MNXR55043_i), EC 3.5.1.4, 3.5.1.49
   H2O + acrylamide <-> acrylate + NH4(+)  (intracellular)
   Genes: Theth_0129 or MetaCyc_GHXV_820_MONOMER